AGORA 1.03 Clostridium sp. 7_2_43FAA: Purine catabolism
Organism: Clostridium sp. 7_2_43FAA
14 reactions and 14 genes.

1. 5aizc decarboxylase (5AIZCDC)
   5-amino-1-(5-phospho-D-ribosyl)imidazole-4-carboxylate + H+ => 5-amino-1-(5-phospho-D-ribosyl)imidazole + CO2  (cytosol)
   Genes: 457396.3.peg.2305

2. Adenosine Deaminase (ADA), EC 3.5.4.4
   Adenosine + H2O + H+ => Inosine + Ammonium  (cytosol)
   Genes: 457396.3.peg.1444

3. Purine-Nucleoside Phosphorylase (Inosine) (PUNP5), EC 2.4.2.1, 2.4.2.15
   Inosine + phosphate <=> Hypoxanthine + alpha-D-Ribose 1-phosphate  (cytosol)
   Genes: 457396.3.peg.1262 or 457396.3.peg.3149 or 457396.3.peg.974

4. Purine-Nucleoside Phosphorylase (Deoxyinosine) (PUNP6), EC 2.4.2.1, 2.4.2.4
   Deoxyinosine + phosphate <=> 2-Deoxy-D-ribose 1-phosphate + Hypoxanthine  (cytosol)
   Genes: 457396.3.peg.1262 or 457396.3.peg.3149 or 457396.3.peg.974

5. Purine-Nucleoside Phosphorylase (Deoxyadenosine) (PUNP2), EC 2.4.2.1
   2-deoxyadenosine + phosphate <=> 2-Deoxy-D-ribose 1-phosphate + Adenine  (cytosol)
   Genes: 457396.3.peg.1262 or 457396.3.peg.3149 or 457396.3.peg.974

6. Purine-Nucleoside Phosphorylase (Deoxyguanosine) (PUNP4), EC 2.4.2.1, 2.4.2.4
   Deoxyguanosine + phosphate <=> 2-Deoxy-D-ribose 1-phosphate + Guanine  (cytosol)
   Genes: 457396.3.peg.1262 or 457396.3.peg.3149 or 457396.3.peg.974

7. Guanine Deaminase (GUAD), EC 3.5.4.3
   Guanine + H2O + H+ => Ammonium + Xanthine  (cytosol)
   Genes: 457396.3.peg.1564

8. xanthine phosphoribosyltransferase (XPPT), EC 2.4.2.22, 2.4.2.8
   5-Phospho-alpha-D-ribose 1-diphosphate + Xanthine => Diphosphate + Xanthosine 5-phosphate  (cytosol)
   Genes: 457396.3.peg.3117 or 457396.3.peg.3172 or 457396.3.peg.875

9. Xanthine:NAD+ Oxidoreductase (r0502)
   H2O + NAD+ + Xanthine => H+ + NADH + Urate  (cytosol)
   Genes: (457396.3.peg.1557 and 457396.3.peg.1565 and 457396.3.peg.1566) or (457396.3.peg.1565 and 457396.3.peg.1566 and 457396.3.peg.1567)

10. Purine-Nucleoside Phosphorylase (Guanosine) (PUNP3), EC 2.4.2.1, 2.4.2.15
   Guanosine + phosphate <=> Guanine + alpha-D-Ribose 1-phosphate  (cytosol)
   Genes: 457396.3.peg.1262 or 457396.3.peg.3149 or 457396.3.peg.974

11. R06605 (unclear reaction, KEGG) (ALLTNRS)
   5-Hydroxy-2-oxo-4-ureido-2,5-dihydro-1H-imidazole-5-carboxylate + H+ => (R)-Allantoin + CO2  (cytosol)

12. 2-oxo-4-hydroxy-4-carboxy-5-ureidoimidazoline decarboxylase (ALLTNS)
   5-Hydroxy-2-oxo-4-ureido-2,5-dihydro-1H-imidazole-5-carboxylate + H+ => Allantoin + CO2  (cytosol)

13. RE3352C
   5-Hydroxyisourate + H2O <=> Allantoin + CO2  (cytosol)

14. 5-Nucleotidase (IMP) (NTD11), EC 3.1.3.5, 3.1.3.99
   H2O + IMP => Inosine + phosphate  (cytosol)
   Genes: 457396.3.peg.2890

Genes: 457396.3.peg.2305, 457396.3.peg.1444, 457396.3.peg.1564, 457396.3.peg.2890, 457396.3.peg.1262, 457396.3.peg.3149, 457396.3.peg.974, 457396.3.peg.3117, 457396.3.peg.3172, 457396.3.peg.875, 457396.3.peg.1557, 457396.3.peg.1565, 457396.3.peg.1566, 457396.3.peg.1567